A KEGG organism pathway
Organism: Neisseria meningitidis FAM18 (serogroup C) (Prokaryotes > Bacteria > Betaproteobacteria > Neisseria)
Genes are placed on KEGG's reference pathway by orthology. The organism may not use every step.

Reactions:
- L-Alanine <=> D-Alanine (R00401, EC 5.1.1.1). Catalysed by alanine racemase: alr (NMC1567).
- D-Alanine => D-Alanyl-D-alanine. ATP + 2 D-Alanine <=> ADP + Orthophosphate + D-Alanyl-D-alanine (R01150, EC 6.3.2.4). Catalysed by D-alanine-D-alanine ligase: ddlB (NMC1740).
- D-Glutamate => UDP-N-acetylmuramoyl-L-alanyl-D-glutamate. ATP + UDP-N-acetylmuramoyl-L-alanine + D-Glutamate <=> ADP + Orthophosphate + UDP-N-acetylmuramoyl-L-alanyl-D-glutamate (R02783, EC 6.3.2.9). Catalysed by UDP-N-acetylmuramoylalanine--D-glutamate ligase: murD (NMC1745).
- L-Glutamate <=> D-Glutamate (R00260, EC 5.1.1.3). Catalysed by glutamate racemase: glr (NMC1692).
- D-Phenylalanine => Phenylpyruvate. D-Phenylalanine + H2O + Quinone <=> Phenylpyruvate + Ammonia + Hydroquinone (R01374, EC 1.4.5.1). Catalysed by D-amino-acid dehydrogenase: dadA (NMC0166).
- LL-2,6-Diaminoheptanedioate <=> meso-2,6-Diaminoheptanedioate (R02735, EC 5.1.1.7). Catalysed by diaminopimelate epimerase: dapF (NMC0713).
- meso-2,6-Diaminoheptanedioate => L-Lysine. meso-2,6-Diaminoheptanedioate <=> L-Lysine + CO2 (R00451, EC 4.1.1.20). Catalysed by diaminopimelate decarboxylase: lysA (NMC1952).

This pathway is D-Amino acid metabolism - Neisseria meningitidis FAM18 (serogroup C).
KEGG pathway nmc00470
Class: Metabolism > Metabolism of other amino acids
